Transport, extracellular in Mus musculus (part 13 of 39)
Subsystem of Mus musculus (SchroederLabWSU/ecMMU1868-TPS), a genome-scale metabolic model of Mus musculus. It holds 6163 reactions and 291 genes.

reaction | equation | compartment | EC | gene rule | PMID
TDCA3St_REV_EXP_2: Taurodeoxycholic acid 3-sulfate transport via bicarbonate countertransport (reversible) | Bicarbonate [extracellular] + 0.0292857 prot_Q8BZU3 [cytoplasm] + Taurodeoxycholic acid 3-sulfate [cytoplasm] -> Bicarbonate [cytoplasm] + Taurodeoxycholic acid 3-sulfate [extracellular] | several | - | Slco2b1 | -
TDCA3St_EXP_1: Taurodeoxycholic acid 3-sulfate transport via bicarbonate countertransport | Bicarbonate [cytoplasm] + 3.6889 prot_A0A0N4SUN2 [cytoplasm] + Taurodeoxycholic acid 3-sulfate [extracellular] -> Bicarbonate [extracellular] + Taurodeoxycholic acid 3-sulfate [cytoplasm] | several | - | Slco1b2 | -
THYOCHOLt_REV_EXP_1: Taurohyocholic acid transport via bicarbonate countertransport (reversible) | Bicarbonate [extracellular] + 3.6889 prot_A0A0N4SUN2 [cytoplasm] + Taurohyocholic acid; N-(3alpha,6alpha,7alpha-Trihydroxy-5beta-cholan-24-oyl)taurine [cytoplasm] -> Bicarbonate [cytoplasm] + Taurohyocholic acid; N-(3alpha,6alpha,7alpha-Trihydroxy-5beta-cholan-24-oyl)taurine [extracellular] | several | - | Slco1b2 | -
TDCA3St_EXP_2: Taurodeoxycholic acid 3-sulfate transport via bicarbonate countertransport | Bicarbonate [cytoplasm] + 0.0292857 prot_Q8BZU3 [cytoplasm] + Taurodeoxycholic acid 3-sulfate [extracellular] -> Bicarbonate [extracellular] + Taurodeoxycholic acid 3-sulfate [cytoplasm] | several | - | Slco2b1 | -
THYOCHOLt_REV_EXP_2: Taurohyocholic acid transport via bicarbonate countertransport (reversible) | Bicarbonate [extracellular] + 0.0292857 prot_Q8BZU3 [cytoplasm] + Taurohyocholic acid; N-(3alpha,6alpha,7alpha-Trihydroxy-5beta-cholan-24-oyl)taurine [cytoplasm] -> Bicarbonate [cytoplasm] + Taurohyocholic acid; N-(3alpha,6alpha,7alpha-Trihydroxy-5beta-cholan-24-oyl)taurine [extracellular] | several | - | Slco2b1 | -
THYOCHOLt_EXP_1: Taurohyocholic acid transport via bicarbonate countertransport | Bicarbonate [cytoplasm] + 3.6889 prot_A0A0N4SUN2 [cytoplasm] + Taurohyocholic acid; N-(3alpha,6alpha,7alpha-Trihydroxy-5beta-cholan-24-oyl)taurine [extracellular] -> Bicarbonate [extracellular] + Taurohyocholic acid; N-(3alpha,6alpha,7alpha-Trihydroxy-5beta-cholan-24-oyl)taurine [cytoplasm] | several | - | Slco1b2 | -
THYOCHOLt_REV_EXP_3: Taurohyocholic acid transport via bicarbonate countertransport (reversible) | Bicarbonate [extracellular] + 30.4622 prot_Q80WK2 [cytoplasm] + Taurohyocholic acid; N-(3alpha,6alpha,7alpha-Trihydroxy-5beta-cholan-24-oyl)taurine [cytoplasm] -> Bicarbonate [cytoplasm] + Taurohyocholic acid; N-(3alpha,6alpha,7alpha-Trihydroxy-5beta-cholan-24-oyl)taurine [extracellular] | several | - | Slc51b | -
THYOCHOLt_EXP_2: Taurohyocholic acid transport via bicarbonate countertransport | Bicarbonate [cytoplasm] + 0.0292857 prot_Q8BZU3 [cytoplasm] + Taurohyocholic acid; N-(3alpha,6alpha,7alpha-Trihydroxy-5beta-cholan-24-oyl)taurine [extracellular] -> Bicarbonate [extracellular] + Taurohyocholic acid; N-(3alpha,6alpha,7alpha-Trihydroxy-5beta-cholan-24-oyl)taurine [cytoplasm] | several | - | Slco2b1 | -
THYOCHOLt_REV_EXP_4: Taurohyocholic acid transport via bicarbonate countertransport (reversible) | Bicarbonate [extracellular] + 25.3042 prot_Q8R000 [cytoplasm] + Taurohyocholic acid; N-(3alpha,6alpha,7alpha-Trihydroxy-5beta-cholan-24-oyl)taurine [cytoplasm] -> Bicarbonate [cytoplasm] + Taurohyocholic acid; N-(3alpha,6alpha,7alpha-Trihydroxy-5beta-cholan-24-oyl)taurine [extracellular] | several | - | Slc51a | -
THYOCHOLt_EXP_3: Taurohyocholic acid transport via bicarbonate countertransport | Bicarbonate [cytoplasm] + 30.4622 prot_Q80WK2 [cytoplasm] + Taurohyocholic acid; N-(3alpha,6alpha,7alpha-Trihydroxy-5beta-cholan-24-oyl)taurine [extracellular] -> Bicarbonate [extracellular] + Taurohyocholic acid; N-(3alpha,6alpha,7alpha-Trihydroxy-5beta-cholan-24-oyl)taurine [cytoplasm] | several | - | Slc51b | -
THYOXt_REV_EXP_1: T4 transport via bicarbonate countertransport (reversible) | Bicarbonate [extracellular] + 82.7236 prot_A0A0N4SUZ6 [cytoplasm] + L-Thyroxine [cytoplasm] -> Bicarbonate [cytoplasm] + L-Thyroxine [extracellular] | several | - | Slco1c1 | -
THYOCHOLt_EXP_4: Taurohyocholic acid transport via bicarbonate countertransport | Bicarbonate [cytoplasm] + 25.3042 prot_Q8R000 [cytoplasm] + Taurohyocholic acid; N-(3alpha,6alpha,7alpha-Trihydroxy-5beta-cholan-24-oyl)taurine [extracellular] -> Bicarbonate [extracellular] + Taurohyocholic acid; N-(3alpha,6alpha,7alpha-Trihydroxy-5beta-cholan-24-oyl)taurine [cytoplasm] | several | - | Slc51a | -
THYOXt_REV_EXP_2: T4 transport via bicarbonate countertransport (reversible) | Bicarbonate [extracellular] + 1155.67 prot_Q99K89 [cytoplasm] + L-Thyroxine [cytoplasm] -> Bicarbonate [cytoplasm] + L-Thyroxine [extracellular] | several | - | Slco1a5 | -
THYOXt_EXP_1: T4 transport via bicarbonate countertransport | Bicarbonate [cytoplasm] + 82.7236 prot_A0A0N4SUZ6 [cytoplasm] + L-Thyroxine [extracellular] -> Bicarbonate [extracellular] + L-Thyroxine [cytoplasm] | several | - | Slco1c1 | -
THYOXt_REV_EXP_3: T4 transport via bicarbonate countertransport (reversible) | Bicarbonate [extracellular] + 108.307 prot_Q8K078 [cytoplasm] + L-Thyroxine [cytoplasm] -> Bicarbonate [cytoplasm] + L-Thyroxine [extracellular] | several | - | Slco4a1 | -
THYOXt_EXP_2: T4 transport via bicarbonate countertransport | Bicarbonate [cytoplasm] + 1155.67 prot_Q99K89 [cytoplasm] + L-Thyroxine [extracellular] -> Bicarbonate [extracellular] + L-Thyroxine [cytoplasm] | several | - | Slco1a5 | -
THYOXt_REV_EXP_4: T4 transport via bicarbonate countertransport (reversible) | Bicarbonate [extracellular] + 0.0292857 prot_Q8BZU3 [cytoplasm] + L-Thyroxine [cytoplasm] -> Bicarbonate [cytoplasm] + L-Thyroxine [extracellular] | several | - | Slco2b1 | -
THYOXt_EXP_3: T4 transport via bicarbonate countertransport | Bicarbonate [cytoplasm] + 108.307 prot_Q8K078 [cytoplasm] + L-Thyroxine [extracellular] -> Bicarbonate [extracellular] + L-Thyroxine [cytoplasm] | several | - | Slco4a1 | -
TRIODTHYt_REV_EXP_1: T3 transport via bicarbonate countertransport (reversible) | Bicarbonate [extracellular] + 3.6889 prot_A0A0N4SUN2 [cytoplasm] + 3,3,5-Triiodo-L-Thyronine [cytoplasm] -> Bicarbonate [cytoplasm] + 3,3,5-Triiodo-L-Thyronine [extracellular] | several | - | Slco1b2 | -
THYOXt_EXP_4: T4 transport via bicarbonate countertransport | Bicarbonate [cytoplasm] + 0.0292857 prot_Q8BZU3 [cytoplasm] + L-Thyroxine [extracellular] -> Bicarbonate [extracellular] + L-Thyroxine [cytoplasm] | several | - | Slco2b1 | -
TRIODTHYt_REV_EXP_2: T3 transport via bicarbonate countertransport (reversible) | Bicarbonate [extracellular] + 93.2759 prot_Q8K078 [cytoplasm] + 3,3,5-Triiodo-L-Thyronine [cytoplasm] -> Bicarbonate [cytoplasm] + 3,3,5-Triiodo-L-Thyronine [extracellular] | several | - | Slco4a1 | -
TRIODTHYt_EXP_1: T3 transport via bicarbonate countertransport | Bicarbonate [cytoplasm] + 3.6889 prot_A0A0N4SUN2 [cytoplasm] + 3,3,5-Triiodo-L-Thyronine [extracellular] -> Bicarbonate [extracellular] + 3,3,5-Triiodo-L-Thyronine [cytoplasm] | several | - | Slco1b2 | -
TRIODTHYt_REV_EXP_3: T3 transport via bicarbonate countertransport (reversible) | Bicarbonate [extracellular] + 0.0292857 prot_Q8BZU3 [cytoplasm] + 3,3,5-Triiodo-L-Thyronine [cytoplasm] -> Bicarbonate [cytoplasm] + 3,3,5-Triiodo-L-Thyronine [extracellular] | several | - | Slco2b1 | -
TRIODTHYt_EXP_2: T3 transport via bicarbonate countertransport | Bicarbonate [cytoplasm] + 93.2759 prot_Q8K078 [cytoplasm] + 3,3,5-Triiodo-L-Thyronine [extracellular] -> Bicarbonate [extracellular] + 3,3,5-Triiodo-L-Thyronine [cytoplasm] | several | - | Slco4a1 | -
TRIODTHYt_REV_EXP_4: T3 transport via bicarbonate countertransport (reversible) | Bicarbonate [extracellular] + 956.418 prot_Q99K89 [cytoplasm] + 3,3,5-Triiodo-L-Thyronine [cytoplasm] -> Bicarbonate [cytoplasm] + 3,3,5-Triiodo-L-Thyronine [extracellular] | several | - | Slco1a5 | -
TRIODTHYt_EXP_3: T3 transport via bicarbonate countertransport | Bicarbonate [cytoplasm] + 0.0292857 prot_Q8BZU3 [cytoplasm] + 3,3,5-Triiodo-L-Thyronine [extracellular] -> Bicarbonate [extracellular] + 3,3,5-Triiodo-L-Thyronine [cytoplasm] | several | - | Slco2b1 | -
TRIODTHYt_REV_EXP_5: T3 transport via bicarbonate countertransport (reversible) | Bicarbonate [extracellular] + 69.4131 prot_A0A0N4SUZ6 [cytoplasm] + 3,3,5-Triiodo-L-Thyronine [cytoplasm] -> Bicarbonate [cytoplasm] + 3,3,5-Triiodo-L-Thyronine [extracellular] | several | - | Slco1c1 | -
TRIODTHYt_EXP_4: T3 transport via bicarbonate countertransport | Bicarbonate [cytoplasm] + 956.418 prot_Q99K89 [cytoplasm] + 3,3,5-Triiodo-L-Thyronine [extracellular] -> Bicarbonate [extracellular] + 3,3,5-Triiodo-L-Thyronine [cytoplasm] | several | - | Slco1a5 | -
TUDCA3St_REV_EXP_1: Tauroursodeoxycholic acid 3-sulfate transport via bicarbonate countertransport (reversible) | Bicarbonate [extracellular] + 3.6889 prot_A0A0N4SUN2 [cytoplasm] + Tauroursodeoxycholic acid 3-sulfate [cytoplasm] -> Bicarbonate [cytoplasm] + Tauroursodeoxycholic acid 3-sulfate [extracellular] | several | - | Slco1b2 | -
TRIODTHYt_EXP_5: T3 transport via bicarbonate countertransport | Bicarbonate [cytoplasm] + 69.4131 prot_A0A0N4SUZ6 [cytoplasm] + 3,3,5-Triiodo-L-Thyronine [extracellular] -> Bicarbonate [extracellular] + 3,3,5-Triiodo-L-Thyronine [cytoplasm] | several | - | Slco1c1 | -
TUDCA3St_REV_EXP_2: Tauroursodeoxycholic acid 3-sulfate transport via bicarbonate countertransport (reversible) | Bicarbonate [extracellular] + 0.0292857 prot_Q8BZU3 [cytoplasm] + Tauroursodeoxycholic acid 3-sulfate [cytoplasm] -> Bicarbonate [cytoplasm] + Tauroursodeoxycholic acid 3-sulfate [extracellular] | several | - | Slco2b1 | -
TUDCA3St_EXP_1: Tauroursodeoxycholic acid 3-sulfate transport via bicarbonate countertransport | Bicarbonate [cytoplasm] + 3.6889 prot_A0A0N4SUN2 [cytoplasm] + Tauroursodeoxycholic acid 3-sulfate [extracellular] -> Bicarbonate [extracellular] + Tauroursodeoxycholic acid 3-sulfate [cytoplasm] | several | - | Slco1b2 | -
UCHOLt_REV_EXP_1: Ursocholic acid transport via bicarbonate countertransport (reversible) | Bicarbonate [extracellular] + 3.6889 prot_A0A0N4SUN2 [cytoplasm] + Ursocholic acid; 3alpha,7beta,12alpha-Trihydroxy-5beta-cholan-24-oic acid; 3alpha,7beta,12alpha-Trihydroxy-5beta-cholanic acid; 7beta-Hydroxyisocholic acid; 7-Epicholic acid [cytoplasm] -> Bicarbonate [cytoplasm] + Ursocholic acid; 3alpha,7beta,12alpha-Trihydroxy-5beta-cholan-24-oic acid; 3alpha,7beta,12alpha-Trihydroxy-5beta-cholanic acid; 7beta-Hydroxyisocholic acid; 7-Epicholic acid [extracellular] | several | - | Slco1b2 | -
TUDCA3St_EXP_2: Tauroursodeoxycholic acid 3-sulfate transport via bicarbonate countertransport | Bicarbonate [cytoplasm] + 0.0292857 prot_Q8BZU3 [cytoplasm] + Tauroursodeoxycholic acid 3-sulfate [extracellular] -> Bicarbonate [extracellular] + Tauroursodeoxycholic acid 3-sulfate [cytoplasm] | several | - | Slco2b1 | -
UCHOLt_REV_EXP_2: Ursocholic acid transport via bicarbonate countertransport (reversible) | Bicarbonate [extracellular] + 0.0292857 prot_Q8BZU3 [cytoplasm] + Ursocholic acid; 3alpha,7beta,12alpha-Trihydroxy-5beta-cholan-24-oic acid; 3alpha,7beta,12alpha-Trihydroxy-5beta-cholanic acid; 7beta-Hydroxyisocholic acid; 7-Epicholic acid [cytoplasm] -> Bicarbonate [cytoplasm] + Ursocholic acid; 3alpha,7beta,12alpha-Trihydroxy-5beta-cholan-24-oic acid; 3alpha,7beta,12alpha-Trihydroxy-5beta-cholanic acid; 7beta-Hydroxyisocholic acid; 7-Epicholic acid [extracellular] | several | - | Slco2b1 | -
UCHOLt_EXP_1: Ursocholic acid transport via bicarbonate countertransport | Bicarbonate [cytoplasm] + 3.6889 prot_A0A0N4SUN2 [cytoplasm] + Ursocholic acid; 3alpha,7beta,12alpha-Trihydroxy-5beta-cholan-24-oic acid; 3alpha,7beta,12alpha-Trihydroxy-5beta-cholanic acid; 7beta-Hydroxyisocholic acid; 7-Epicholic acid [extracellular] -> Bicarbonate [extracellular] + Ursocholic acid; 3alpha,7beta,12alpha-Trihydroxy-5beta-cholan-24-oic acid; 3alpha,7beta,12alpha-Trihydroxy-5beta-cholanic acid; 7beta-Hydroxyisocholic acid; 7-Epicholic acid [cytoplasm] | several | - | Slco1b2 | -
UCHOLt_REV_EXP_3: Ursocholic acid transport via bicarbonate countertransport (reversible) | Bicarbonate [extracellular] + 30.4622 prot_Q80WK2 [cytoplasm] + Ursocholic acid; 3alpha,7beta,12alpha-Trihydroxy-5beta-cholan-24-oic acid; 3alpha,7beta,12alpha-Trihydroxy-5beta-cholanic acid; 7beta-Hydroxyisocholic acid; 7-Epicholic acid [cytoplasm] -> Bicarbonate [cytoplasm] + Ursocholic acid; 3alpha,7beta,12alpha-Trihydroxy-5beta-cholan-24-oic acid; 3alpha,7beta,12alpha-Trihydroxy-5beta-cholanic acid; 7beta-Hydroxyisocholic acid; 7-Epicholic acid [extracellular] | several | - | Slc51b | -
UCHOLt_EXP_2: Ursocholic acid transport via bicarbonate countertransport | Bicarbonate [cytoplasm] + 0.0292857 prot_Q8BZU3 [cytoplasm] + Ursocholic acid; 3alpha,7beta,12alpha-Trihydroxy-5beta-cholan-24-oic acid; 3alpha,7beta,12alpha-Trihydroxy-5beta-cholanic acid; 7beta-Hydroxyisocholic acid; 7-Epicholic acid [extracellular] -> Bicarbonate [extracellular] + Ursocholic acid; 3alpha,7beta,12alpha-Trihydroxy-5beta-cholan-24-oic acid; 3alpha,7beta,12alpha-Trihydroxy-5beta-cholanic acid; 7beta-Hydroxyisocholic acid; 7-Epicholic acid [cytoplasm] | several | - | Slco2b1 | -
UCHOLt_REV_EXP_4: Ursocholic acid transport via bicarbonate countertransport (reversible) | Bicarbonate [extracellular] + 25.3042 prot_Q8R000 [cytoplasm] + Ursocholic acid; 3alpha,7beta,12alpha-Trihydroxy-5beta-cholan-24-oic acid; 3alpha,7beta,12alpha-Trihydroxy-5beta-cholanic acid; 7beta-Hydroxyisocholic acid; 7-Epicholic acid [cytoplasm] -> Bicarbonate [cytoplasm] + Ursocholic acid; 3alpha,7beta,12alpha-Trihydroxy-5beta-cholan-24-oic acid; 3alpha,7beta,12alpha-Trihydroxy-5beta-cholanic acid; 7beta-Hydroxyisocholic acid; 7-Epicholic acid [extracellular] | several | - | Slc51a | -
UCHOLt_EXP_3: Ursocholic acid transport via bicarbonate countertransport | Bicarbonate [cytoplasm] + 30.4622 prot_Q80WK2 [cytoplasm] + Ursocholic acid; 3alpha,7beta,12alpha-Trihydroxy-5beta-cholan-24-oic acid; 3alpha,7beta,12alpha-Trihydroxy-5beta-cholanic acid; 7beta-Hydroxyisocholic acid; 7-Epicholic acid [extracellular] -> Bicarbonate [extracellular] + Ursocholic acid; 3alpha,7beta,12alpha-Trihydroxy-5beta-cholan-24-oic acid; 3alpha,7beta,12alpha-Trihydroxy-5beta-cholanic acid; 7beta-Hydroxyisocholic acid; 7-Epicholic acid [cytoplasm] | several | - | Slc51b | -
UDCA3St_REV_EXP_1: Ursodeoxycholic acid 3-sulfate transport via bicarbonate countertransport (reversible) | Bicarbonate [extracellular] + 3.6889 prot_A0A0N4SUN2 [cytoplasm] + Ursodeoxycholic acid 3-sulfate [cytoplasm] -> Bicarbonate [cytoplasm] + Ursodeoxycholic acid 3-sulfate [extracellular] | several | - | Slco1b2 | -
UCHOLt_EXP_4: Ursocholic acid transport via bicarbonate countertransport | Bicarbonate [cytoplasm] + 25.3042 prot_Q8R000 [cytoplasm] + Ursocholic acid; 3alpha,7beta,12alpha-Trihydroxy-5beta-cholan-24-oic acid; 3alpha,7beta,12alpha-Trihydroxy-5beta-cholanic acid; 7beta-Hydroxyisocholic acid; 7-Epicholic acid [extracellular] -> Bicarbonate [extracellular] + Ursocholic acid; 3alpha,7beta,12alpha-Trihydroxy-5beta-cholan-24-oic acid; 3alpha,7beta,12alpha-Trihydroxy-5beta-cholanic acid; 7beta-Hydroxyisocholic acid; 7-Epicholic acid [cytoplasm] | several | - | Slc51a | -
UDCA3St_REV_EXP_2: Ursodeoxycholic acid 3-sulfate transport via bicarbonate countertransport (reversible) | Bicarbonate [extracellular] + 0.0292857 prot_Q8BZU3 [cytoplasm] + Ursodeoxycholic acid 3-sulfate [cytoplasm] -> Bicarbonate [cytoplasm] + Ursodeoxycholic acid 3-sulfate [extracellular] | several | - | Slco2b1 | -
UDCA3St_EXP_1: Ursodeoxycholic acid 3-sulfate transport via bicarbonate countertransport | Bicarbonate [cytoplasm] + 3.6889 prot_A0A0N4SUN2 [cytoplasm] + Ursodeoxycholic acid 3-sulfate [extracellular] -> Bicarbonate [extracellular] + Ursodeoxycholic acid 3-sulfate [cytoplasm] | several | - | Slco1b2 | -
r2196_REV: Resistance-Nodulation-Cell Division (RND) TCDB:2.A.60.1.14 (reversible) | 3,3',5'-Triiodothyronine [cytoplasm] + Reduced Glutathione [extracellular] + Bicarbonate [extracellular] + 4.25662 prot_Q99K89 [cytoplasm] -> 3,3',5'-Triiodothyronine [extracellular] + Reduced Glutathione [cytoplasm] + Bicarbonate [cytoplasm] | several | - | Slco1a5 | -
r2196: Resistance-Nodulation-Cell Division (RND) TCDB:2.A.60.1.14 | 3,3',5'-Triiodothyronine [extracellular] + Reduced Glutathione [cytoplasm] + Bicarbonate [cytoplasm] + 4.25662 prot_Q99K89 [cytoplasm] -> 3,3',5'-Triiodothyronine [cytoplasm] + Reduced Glutathione [extracellular] + Bicarbonate [extracellular] | several | - | Slco1a5 | -
r2352_REV_EXP_1: Organic anion transporter 5 Utilized transport (reversible) | 3,3',5'-Triiodothyronine [cytoplasm] + 27.0349 prot_Q76M72 [cytoplasm] -> 3,3',5'-Triiodothyronine [extracellular] | several | - | Slc22a27 | -
r2212: Resistance-Nodulation-Cell Division (RND) TCDB:2.A.60.1.14 | 3,3',5'-Triiodothyronine [extracellular] + Glutathionyl-Leuc4 [cytoplasm] + Bicarbonate [cytoplasm] + 956.418 prot_Q99K89 [cytoplasm] -> 3,3',5'-Triiodothyronine [cytoplasm] + Glutathionyl-Leuc4 [extracellular] + Bicarbonate [extracellular] | several | - | Slco1a5 | -
r2352_REV_EXP_2: Organic anion transporter 5 Utilized transport (reversible) | 3,3',5'-Triiodothyronine [cytoplasm] + 81.243 prot_Q8VCA0 [cytoplasm] -> 3,3',5'-Triiodothyronine [extracellular] | several | - | Slc22a19 | -
r2213: Resistance-Nodulation-Cell Division (RND) TCDB:2.A.60.1.14 | 3,3',5'-Triiodothyronine [extracellular] + 1-(S-Glutathionyl)-2,4-Dinitrobenzene [cytoplasm] + Bicarbonate [cytoplasm] + 0.567566 prot_Q99K89 [cytoplasm] -> 3,3',5'-Triiodothyronine [cytoplasm] + 1-(S-Glutathionyl)-2,4-Dinitrobenzene [extracellular] + Bicarbonate [extracellular] | several | - | Slco1a5 | -
r2352_REV_EXP_3: Organic anion transporter 5 Utilized transport (reversible) | 3,3',5'-Triiodothyronine [cytoplasm] + 31.0101 prot_Q8VDE6 [cytoplasm] -> 3,3',5'-Triiodothyronine [extracellular] | several | - | Slc22a26 | -
r2214: Resistance-Nodulation-Cell Division (RND) TCDB:2.A.60.1.14 | 3,3',5'-Triiodothyronine [extracellular] + S-Glutathionyl-Ethacrynic-Acid [cytoplasm] + Bicarbonate [cytoplasm] + 956.418 prot_Q99K89 [cytoplasm] -> 3,3',5'-Triiodothyronine [cytoplasm] + S-Glutathionyl-Ethacrynic-Acid [extracellular] + Bicarbonate [extracellular] | several | - | Slco1a5 | -
r2352_REV_EXP_4: Organic anion transporter 5 Utilized transport (reversible) | 3,3',5'-Triiodothyronine [cytoplasm] + 30.1951 prot_A0JNU1 [cytoplasm] -> 3,3',5'-Triiodothyronine [extracellular] | several | - | Slc22a29 | -
r2352_EXP_1: Organic anion transporter 5 Utilized transport | 3,3',5'-Triiodothyronine [extracellular] + 27.0349 prot_Q76M72 [cytoplasm] -> 3,3',5'-Triiodothyronine [cytoplasm] | several | - | Slc22a27 | -
r2352_REV_EXP_5: Organic anion transporter 5 Utilized transport (reversible) | 3,3',5'-Triiodothyronine [cytoplasm] + 25.9987 prot_Q810T7 [cytoplasm] -> 3,3',5'-Triiodothyronine [extracellular] | several | - | Slc22a30 | -
r2352_EXP_2: Organic anion transporter 5 Utilized transport | 3,3',5'-Triiodothyronine [extracellular] + 81.243 prot_Q8VCA0 [cytoplasm] -> 3,3',5'-Triiodothyronine [cytoplasm] | several | - | Slc22a19 | -
r2352_REV_EXP_6: Organic anion transporter 5 Utilized transport (reversible) | 3,3',5'-Triiodothyronine [cytoplasm] + 11.7256 prot_Q8BWE8 [cytoplasm] -> 3,3',5'-Triiodothyronine [extracellular] | several | - | Slc22a28 | -
r2352_EXP_3: Organic anion transporter 5 Utilized transport | 3,3',5'-Triiodothyronine [extracellular] + 31.0101 prot_Q8VDE6 [cytoplasm] -> 3,3',5'-Triiodothyronine [cytoplasm] | several | - | Slc22a26 | -
r2352_EXP_4: Organic anion transporter 5 Utilized transport | 3,3',5'-Triiodothyronine [extracellular] + 30.1951 prot_A0JNU1 [cytoplasm] -> 3,3',5'-Triiodothyronine [cytoplasm] | several | - | Slc22a29 | -
r2352_EXP_5: Organic anion transporter 5 Utilized transport | 3,3',5'-Triiodothyronine [extracellular] + 25.9987 prot_Q810T7 [cytoplasm] -> 3,3',5'-Triiodothyronine [cytoplasm] | several | - | Slc22a30 | -
r2352_EXP_6: Organic anion transporter 5 Utilized transport | 3,3',5'-Triiodothyronine [extracellular] + 11.7256 prot_Q8BWE8 [cytoplasm] -> 3,3',5'-Triiodothyronine [cytoplasm] | several | - | Slc22a28 | -
r2197_REV: Resistance-Nodulation-Cell Division (RND) TCDB:2.A.60.1.14 (reversible) | Reduced Glutathione [extracellular] + Bicarbonate [extracellular] + Prostaglandin E2 [cytoplasm] + 4.25662 prot_Q99K89 [cytoplasm] -> Reduced Glutathione [cytoplasm] + Bicarbonate [cytoplasm] + Prostaglandin E2 [extracellular] | several | - | Slco1a5 | -
r2147: Resistance-Nodulation-Cell Division (RND) TCDB:2.A.60.1.14 | Tauroursodeoxycholate [extracellular] + Reduced Glutathione [cytoplasm] + Bicarbonate [cytoplasm] + 4.25662 prot_Q99K89 [cytoplasm] -> Tauroursodeoxycholate [cytoplasm] + Reduced Glutathione [extracellular] + Bicarbonate [extracellular] | several | - | Slco1a5 | -
r2198_REV: Resistance-Nodulation-Cell Division (RND) TCDB:2.A.60.1.5 (reversible) | Reduced Glutathione [extracellular] + Bicarbonate [extracellular] + Leukotriene C4 [cytoplasm] + 0.0119495 prot_Q8BZU3 [cytoplasm] -> Reduced Glutathione [cytoplasm] + Bicarbonate [cytoplasm] + Leukotriene C4 [extracellular] | several | - | Slco2b1 | -
r2148: Resistance-Nodulation-Cell Division (RND) TCDB:2.A.60.1.14 | Glycoursodeoxycholate [extracellular] + Reduced Glutathione [cytoplasm] + Bicarbonate [cytoplasm] + 4.25662 prot_Q99K89 [cytoplasm] -> Glycoursodeoxycholate [cytoplasm] + Reduced Glutathione [extracellular] + Bicarbonate [extracellular] | several | - | Slco1a5 | -
r2199_REV: Resistance-Nodulation-Cell Division (RND) TCDB:2.A.60.1.5 (reversible) | Bis(Beta-Glucosyluronate)Bilirubin [cytoplasm] + Reduced Glutathione [extracellular] + Bicarbonate [extracellular] + 0.0224124 prot_Q8BZU3 [cytoplasm] -> Bis(Beta-Glucosyluronate)Bilirubin [extracellular] + Reduced Glutathione [cytoplasm] + Bicarbonate [cytoplasm] | several | - | Slco2b1 | -
r2231: Resistance-Nodulation-Cell Division (RND) TCDB:2.A.60.1.5 | 1-(S-Glutathionyl)-2,4-Dinitrobenzene [cytoplasm] + Bis(Beta-Glucosyluronate)Bilirubin [extracellular] + Bicarbonate [cytoplasm] + 0.0090418 prot_Q8BZU3 [cytoplasm] -> 1-(S-Glutathionyl)-2,4-Dinitrobenzene [extracellular] + Bis(Beta-Glucosyluronate)Bilirubin [cytoplasm] + Bicarbonate [extracellular] | several | - | Slco2b1 | -
BILDGLCURte_EXP_2: Bilirubin beta-diglucuronide transport MDR | ATP [cytoplasm] + Bis(Beta-Glucosyluronate)Bilirubin [cytoplasm] + H2O [cytoplasm] + 0.227368 prot_Q9JL42 [cytoplasm] -> ADP [cytoplasm] + Bis(Beta-Glucosyluronate)Bilirubin [extracellular] + H+ [cytoplasm] + Orthophosphate [cytoplasm] | several | - | Abcc2 | -
r2232: Resistance-Nodulation-Cell Division (RND) TCDB:2.A.60.1.5 | S-Glutathionyl-Ethacrynic-Acid [cytoplasm] + Bis(Beta-Glucosyluronate)Bilirubin [extracellular] + Bicarbonate [cytoplasm] + 0.0224124 prot_Q8BZU3 [cytoplasm] -> S-Glutathionyl-Ethacrynic-Acid [extracellular] + Bis(Beta-Glucosyluronate)Bilirubin [cytoplasm] + Bicarbonate [extracellular] | several | - | Slco2b1 | -
BILDGLCURte_EXP_3: Bilirubin beta-diglucuronide transport MDR | ATP [cytoplasm] + Bis(Beta-Glucosyluronate)Bilirubin [cytoplasm] + H2O [cytoplasm] + 0.161367 prot_Q9CVX4 [cytoplasm] -> ADP [cytoplasm] + Bis(Beta-Glucosyluronate)Bilirubin [extracellular] + H+ [cytoplasm] + Orthophosphate [cytoplasm] | several | - | Abcc3 | -
r2344_EXP_1: Organic anion transporter 5 Utilized transport | Bis(Beta-Glucosyluronate)Bilirubin [extracellular] + 1.21652 prot_Q76M72 [cytoplasm] -> Bis(Beta-Glucosyluronate)Bilirubin [cytoplasm] | several | - | Slc22a27 | -
r2344_REV_EXP_1: Organic anion transporter 5 Utilized transport (reversible) | Bis(Beta-Glucosyluronate)Bilirubin [cytoplasm] + 1.21652 prot_Q76M72 [cytoplasm] -> Bis(Beta-Glucosyluronate)Bilirubin [extracellular] | several | - | Slc22a27 | -
r2344_EXP_2: Organic anion transporter 5 Utilized transport | Bis(Beta-Glucosyluronate)Bilirubin [extracellular] + 2.15567 prot_Q8VCA0 [cytoplasm] -> Bis(Beta-Glucosyluronate)Bilirubin [cytoplasm] | several | - | Slc22a19 | -
r2344_REV_EXP_2: Organic anion transporter 5 Utilized transport (reversible) | Bis(Beta-Glucosyluronate)Bilirubin [cytoplasm] + 2.15567 prot_Q8VCA0 [cytoplasm] -> Bis(Beta-Glucosyluronate)Bilirubin [extracellular] | several | - | Slc22a19 | -
r2344_EXP_3: Organic anion transporter 5 Utilized transport | Bis(Beta-Glucosyluronate)Bilirubin [extracellular] + 3.21226 prot_Q8VDE6 [cytoplasm] -> Bis(Beta-Glucosyluronate)Bilirubin [cytoplasm] | several | - | Slc22a26 | -
r2344_REV_EXP_3: Organic anion transporter 5 Utilized transport (reversible) | Bis(Beta-Glucosyluronate)Bilirubin [cytoplasm] + 3.21226 prot_Q8VDE6 [cytoplasm] -> Bis(Beta-Glucosyluronate)Bilirubin [extracellular] | several | - | Slc22a26 | -
r2344_EXP_4: Organic anion transporter 5 Utilized transport | Bis(Beta-Glucosyluronate)Bilirubin [extracellular] + 0.617167 prot_A0JNU1 [cytoplasm] -> Bis(Beta-Glucosyluronate)Bilirubin [cytoplasm] | several | - | Slc22a29 | -
r2344_REV_EXP_4: Organic anion transporter 5 Utilized transport (reversible) | Bis(Beta-Glucosyluronate)Bilirubin [cytoplasm] + 0.617167 prot_A0JNU1 [cytoplasm] -> Bis(Beta-Glucosyluronate)Bilirubin [extracellular] | several | - | Slc22a29 | -
r2344_EXP_5: Organic anion transporter 5 Utilized transport | Bis(Beta-Glucosyluronate)Bilirubin [extracellular] + 0.968302 prot_Q810T7 [cytoplasm] -> Bis(Beta-Glucosyluronate)Bilirubin [cytoplasm] | several | - | Slc22a30 | -
r2344_REV_EXP_5: Organic anion transporter 5 Utilized transport (reversible) | Bis(Beta-Glucosyluronate)Bilirubin [cytoplasm] + 0.968302 prot_Q810T7 [cytoplasm] -> Bis(Beta-Glucosyluronate)Bilirubin [extracellular] | several | - | Slc22a30 | -
r2344_EXP_6: Organic anion transporter 5 Utilized transport | Bis(Beta-Glucosyluronate)Bilirubin [extracellular] + 0.609188 prot_Q8BWE8 [cytoplasm] -> Bis(Beta-Glucosyluronate)Bilirubin [cytoplasm] | several | - | Slc22a28 | -
r2344_REV_EXP_6: Organic anion transporter 5 Utilized transport (reversible) | Bis(Beta-Glucosyluronate)Bilirubin [cytoplasm] + 0.609188 prot_Q8BWE8 [cytoplasm] -> Bis(Beta-Glucosyluronate)Bilirubin [extracellular] | several | - | Slc22a28 | -
r2200_REV: Resistance-Nodulation-Cell Division (RND) TCDB:2.A.60.1.5 (reversible) | 9S,11,15S-Trihydroxy-Thromboxa-5Z,13E-Dien-1-Oic Acid [cytoplasm] + Reduced Glutathione [extracellular] + Bicarbonate [extracellular] + 0.025957 prot_Q8BZU3 [cytoplasm] -> 9S,11,15S-Trihydroxy-Thromboxa-5Z,13E-Dien-1-Oic Acid [extracellular] + Reduced Glutathione [cytoplasm] + Bicarbonate [cytoplasm] | several | - | Slco2b1 | -
r2200: Resistance-Nodulation-Cell Division (RND) TCDB:2.A.60.1.5 | 9S,11,15S-Trihydroxy-Thromboxa-5Z,13E-Dien-1-Oic Acid [extracellular] + Reduced Glutathione [cytoplasm] + Bicarbonate [cytoplasm] + 0.025957 prot_Q8BZU3 [cytoplasm] -> 9S,11,15S-Trihydroxy-Thromboxa-5Z,13E-Dien-1-Oic Acid [cytoplasm] + Reduced Glutathione [extracellular] + Bicarbonate [extracellular] | several | - | Slco2b1 | -
r2347_REV_EXP_1: Organic anion transporter 5 Utilized transport (reversible) | 9S,11,15S-Trihydroxy-Thromboxa-5Z,13E-Dien-1-Oic Acid [cytoplasm] + 3.73863 prot_Q76M72 [cytoplasm] -> 9S,11,15S-Trihydroxy-Thromboxa-5Z,13E-Dien-1-Oic Acid [extracellular] | several | - | Slc22a27 | -
r2239: Resistance-Nodulation-Cell Division (RND) TCDB:2.A.60.1.5 | 9S,11,15S-Trihydroxy-Thromboxa-5Z,13E-Dien-1-Oic Acid [extracellular] + Glutathionyl-Leuc4 [cytoplasm] + Bicarbonate [cytoplasm] + 0.0292857 prot_Q8BZU3 [cytoplasm] -> 9S,11,15S-Trihydroxy-Thromboxa-5Z,13E-Dien-1-Oic Acid [cytoplasm] + Glutathionyl-Leuc4 [extracellular] + Bicarbonate [extracellular] | several | - | Slco2b1 | -
r2347_REV_EXP_2: Organic anion transporter 5 Utilized transport (reversible) | 9S,11,15S-Trihydroxy-Thromboxa-5Z,13E-Dien-1-Oic Acid [cytoplasm] + 26.8616 prot_Q8VCA0 [cytoplasm] -> 9S,11,15S-Trihydroxy-Thromboxa-5Z,13E-Dien-1-Oic Acid [extracellular] | several | - | Slc22a19 | -
r2240: Resistance-Nodulation-Cell Division (RND) TCDB:2.A.60.1.5 | 9S,11,15S-Trihydroxy-Thromboxa-5Z,13E-Dien-1-Oic Acid [extracellular] + 1-(S-Glutathionyl)-2,4-Dinitrobenzene [cytoplasm] + Bicarbonate [cytoplasm] + 0.0090418 prot_Q8BZU3 [cytoplasm] -> 9S,11,15S-Trihydroxy-Thromboxa-5Z,13E-Dien-1-Oic Acid [cytoplasm] + 1-(S-Glutathionyl)-2,4-Dinitrobenzene [extracellular] + Bicarbonate [extracellular] | several | - | Slco2b1 | -
r2347_REV_EXP_3: Organic anion transporter 5 Utilized transport (reversible) | 9S,11,15S-Trihydroxy-Thromboxa-5Z,13E-Dien-1-Oic Acid [cytoplasm] + 9.85556 prot_Q8VDE6 [cytoplasm] -> 9S,11,15S-Trihydroxy-Thromboxa-5Z,13E-Dien-1-Oic Acid [extracellular] | several | - | Slc22a26 | -
r2241: Resistance-Nodulation-Cell Division (RND) TCDB:2.A.60.1.5 | 9S,11,15S-Trihydroxy-Thromboxa-5Z,13E-Dien-1-Oic Acid [extracellular] + S-Glutathionyl-Ethacrynic-Acid [cytoplasm] + Bicarbonate [cytoplasm] + 0.0292857 prot_Q8BZU3 [cytoplasm] -> 9S,11,15S-Trihydroxy-Thromboxa-5Z,13E-Dien-1-Oic Acid [cytoplasm] + S-Glutathionyl-Ethacrynic-Acid [extracellular] + Bicarbonate [extracellular] | several | - | Slco2b1 | -
r2347_REV_EXP_4: Organic anion transporter 5 Utilized transport (reversible) | 9S,11,15S-Trihydroxy-Thromboxa-5Z,13E-Dien-1-Oic Acid [cytoplasm] + 3.36703 prot_A0JNU1 [cytoplasm] -> 9S,11,15S-Trihydroxy-Thromboxa-5Z,13E-Dien-1-Oic Acid [extracellular] | several | - | Slc22a29 | -
r2347_EXP_1: Organic anion transporter 5 Utilized transport | 9S,11,15S-Trihydroxy-Thromboxa-5Z,13E-Dien-1-Oic Acid [extracellular] + 3.73863 prot_Q76M72 [cytoplasm] -> 9S,11,15S-Trihydroxy-Thromboxa-5Z,13E-Dien-1-Oic Acid [cytoplasm] | several | - | Slc22a27 | -
r2347_REV_EXP_5: Organic anion transporter 5 Utilized transport (reversible) | 9S,11,15S-Trihydroxy-Thromboxa-5Z,13E-Dien-1-Oic Acid [cytoplasm] + 3.8397 prot_Q810T7 [cytoplasm] -> 9S,11,15S-Trihydroxy-Thromboxa-5Z,13E-Dien-1-Oic Acid [extracellular] | several | - | Slc22a30 | -
r2347_EXP_2: Organic anion transporter 5 Utilized transport | 9S,11,15S-Trihydroxy-Thromboxa-5Z,13E-Dien-1-Oic Acid [extracellular] + 26.8616 prot_Q8VCA0 [cytoplasm] -> 9S,11,15S-Trihydroxy-Thromboxa-5Z,13E-Dien-1-Oic Acid [cytoplasm] | several | - | Slc22a19 | -
r2347_REV_EXP_6: Organic anion transporter 5 Utilized transport (reversible) | 9S,11,15S-Trihydroxy-Thromboxa-5Z,13E-Dien-1-Oic Acid [cytoplasm] + 1.90279 prot_Q8BWE8 [cytoplasm] -> 9S,11,15S-Trihydroxy-Thromboxa-5Z,13E-Dien-1-Oic Acid [extracellular] | several | - | Slc22a28 | -
r2347_EXP_3: Organic anion transporter 5 Utilized transport | 9S,11,15S-Trihydroxy-Thromboxa-5Z,13E-Dien-1-Oic Acid [extracellular] + 9.85556 prot_Q8VDE6 [cytoplasm] -> 9S,11,15S-Trihydroxy-Thromboxa-5Z,13E-Dien-1-Oic Acid [cytoplasm] | several | - | Slc22a26 | -
r2347_EXP_4: Organic anion transporter 5 Utilized transport | 9S,11,15S-Trihydroxy-Thromboxa-5Z,13E-Dien-1-Oic Acid [extracellular] + 3.36703 prot_A0JNU1 [cytoplasm] -> 9S,11,15S-Trihydroxy-Thromboxa-5Z,13E-Dien-1-Oic Acid [cytoplasm] | several | - | Slc22a29 | -
r2347_EXP_5: Organic anion transporter 5 Utilized transport | 9S,11,15S-Trihydroxy-Thromboxa-5Z,13E-Dien-1-Oic Acid [extracellular] + 3.8397 prot_Q810T7 [cytoplasm] -> 9S,11,15S-Trihydroxy-Thromboxa-5Z,13E-Dien-1-Oic Acid [cytoplasm] | several | - | Slc22a30 | -
r2347_EXP_6: Organic anion transporter 5 Utilized transport | 9S,11,15S-Trihydroxy-Thromboxa-5Z,13E-Dien-1-Oic Acid [extracellular] + 1.90279 prot_Q8BWE8 [cytoplasm] -> 9S,11,15S-Trihydroxy-Thromboxa-5Z,13E-Dien-1-Oic Acid [cytoplasm] | several | - | Slc22a28 | -
r2201_REV: Resistance-Nodulation-Cell Division (RND) TCDB:2.A.60.1.5 (reversible) | Reduced Glutathione [extracellular] + Bicarbonate [extracellular] + Leukotriene E4 [cytoplasm] + 0.0120804 prot_Q8BZU3 [cytoplasm] -> Reduced Glutathione [cytoplasm] + Bicarbonate [cytoplasm] + Leukotriene E4 [extracellular] | several | - | Slco2b1 | -
r2194: Resistance-Nodulation-Cell Division (RND) TCDB:2.A.60.1.14 | Reduced Glutathione [cytoplasm] + Bicarbonate [cytoplasm] + 4.25662 prot_Q99K89 [cytoplasm] + L-Thyroxine [extracellular] -> Reduced Glutathione [extracellular] + Bicarbonate [extracellular] + L-Thyroxine [cytoplasm] | several | - | Slco1a5 | -
r2308_REV: Resistance-Nodulation-Cell Division (RND) TCDB:2.A.60.1.14 (reversible) | Reduced Glutathione [extracellular] + Bicarbonate [extracellular] + Histamine [cytoplasm] + 4.25662 prot_Q99K89 [cytoplasm] -> Reduced Glutathione [cytoplasm] + Bicarbonate [cytoplasm] + Histamine [extracellular] | several | - | Slco1a5 | -
r2195: Resistance-Nodulation-Cell Division (RND) TCDB:2.A.60.1.14 | Reduced Glutathione [cytoplasm] + Bicarbonate [cytoplasm] + 4.25662 prot_Q99K89 [cytoplasm] + 3,3,5-Triiodo-L-Thyronine [extracellular] -> Reduced Glutathione [extracellular] + Bicarbonate [extracellular] + 3,3,5-Triiodo-L-Thyronine [cytoplasm] | several | - | Slco1a5 | -
r2309_REV: Resistance-Nodulation-Cell Division (RND) TCDB:2.A.60.1.14 (reversible) | Reduced Glutathione [extracellular] + Bicarbonate [extracellular] + Norepinephrine [cytoplasm] + 4.25662 prot_Q99K89 [cytoplasm] -> Reduced Glutathione [cytoplasm] + Bicarbonate [cytoplasm] + Norepinephrine [extracellular] | several | - | Slco1a5 | -
r2197: Resistance-Nodulation-Cell Division (RND) TCDB:2.A.60.1.14 | Reduced Glutathione [cytoplasm] + Bicarbonate [cytoplasm] + Prostaglandin E2 [extracellular] + 4.25662 prot_Q99K89 [cytoplasm] -> Reduced Glutathione [extracellular] + Bicarbonate [extracellular] + Prostaglandin E2 [cytoplasm] | several | - | Slco1a5 | -
r2311_REV: Resistance-Nodulation-Cell Division (RND) TCDB:2.A.60.1.14 (reversible) | Acetylcholine [cytoplasm] + Reduced Glutathione [extracellular] + Bicarbonate [extracellular] + 4.25662 prot_Q99K89 [cytoplasm] -> Acetylcholine [extracellular] + Reduced Glutathione [cytoplasm] + Bicarbonate [cytoplasm] | several | - | Slco1a5 | -
r2311: Resistance-Nodulation-Cell Division (RND) TCDB:2.A.60.1.14 | Acetylcholine [extracellular] + Reduced Glutathione [cytoplasm] + Bicarbonate [cytoplasm] + 4.25662 prot_Q99K89 [cytoplasm] -> Acetylcholine [cytoplasm] + Reduced Glutathione [extracellular] + Bicarbonate [extracellular] | several | - | Slco1a5 | -
ACHVESSEC_1: Acetylcholine Secretion via Secretory Vesicle (ATP Driven) | Acetylcholine [cytoplasm] + ATP [cytoplasm] + H2O [cytoplasm] + 3.44963 prot_Q3TYJ1 [cytoplasm] -> Acetylcholine [extracellular] + ADP [cytoplasm] + H+ [cytoplasm] + Orthophosphate [cytoplasm] | several | - | Slc18a3 | -
r2338: Major Facilitator(MFS) TCDB:2.A.1.19.1 | Acetylcholine [extracellular] + 13.5748 prot_A0A3B2WB35 [cytoplasm] -> Acetylcholine [cytoplasm] | several | - | Slc22a1 | -
r2338_REV: Major Facilitator(MFS) TCDB:2.A.1.19.1 (reversible) | Acetylcholine [cytoplasm] + 13.5748 prot_A0A3B2WB35 [cytoplasm] -> Acetylcholine [extracellular] | several | - | Slc22a1 | -
r2312_REV: Resistance-Nodulation-Cell Division (RND) TCDB:2.A.60.1.14 (reversible) | Dopamine [cytoplasm] + Reduced Glutathione [extracellular] + Bicarbonate [extracellular] + 4.25662 prot_Q99K89 [cytoplasm] -> Dopamine [extracellular] + Reduced Glutathione [cytoplasm] + Bicarbonate [cytoplasm] | several | - | Slco1a5 | -
DOPAENT4tc: Dopa Transport by Ent4 | Dopamine [extracellular] + H+ [extracellular] + 13.1765 prot_Q8R139 [cytoplasm] -> Dopamine [cytoplasm] + H+ [cytoplasm] | several | - | Slc29a4 | -
DOPAENT4tc_REV: Dopa Transport by Ent4 (reversible) | Dopamine [cytoplasm] + H+ [cytoplasm] + 13.1765 prot_Q8R139 [cytoplasm] -> Dopamine [extracellular] + H+ [extracellular] | several | - | Slc29a4 | -
DOPAt4_2_r_EXP_1: DOPAt4 LPAREN 2 RPAREN r | Dopamine [extracellular] + 2 Sodium [extracellular] + 5.02009 prot_O55192 [cytoplasm] -> Dopamine [cytoplasm] + 2 Sodium [cytoplasm] | several | - | Slc6a2 | -
DOPAVESSEC_1_EXP_1: Secretion of Dopamine via Secretory Vesicle (ATP Driven) | ATP [cytoplasm] + Dopamine [cytoplasm] + H2O [cytoplasm] + 30.8123 prot_Q8BKW3 [cytoplasm] -> ADP [cytoplasm] + Dopamine [extracellular] + H+ [cytoplasm] + Orthophosphate [cytoplasm] | several | - | Slc18a1 | -
DOPAt4_2_r_EXP_2: DOPAt4 LPAREN 2 RPAREN r | Dopamine [extracellular] + 2 Sodium [extracellular] + 1.18018 prot_Q61327 [cytoplasm] -> Dopamine [cytoplasm] + 2 Sodium [cytoplasm] | several | - | Slc6a3 | -
DOPAVESSEC_1_EXP_2: Secretion of Dopamine via Secretory Vesicle (ATP Driven) | ATP [cytoplasm] + Dopamine [cytoplasm] + H2O [cytoplasm] + 6.42802 prot_Q66L40 [cytoplasm] -> ADP [cytoplasm] + Dopamine [extracellular] + H+ [cytoplasm] + Orthophosphate [cytoplasm] | several | - | Slc18a2 | -
DOPAtu_EXP_1: Dopamine uniport | Dopamine [extracellular] + 7.1992 prot_A0A3B2W7B3 [cytoplasm] -> Dopamine [cytoplasm] | several | - | Slc22a3 | -
DOPAt4_2_r_REV_EXP_1: DOPAt4 LPAREN 2 RPAREN r (reversible) | Dopamine [cytoplasm] + 2 Sodium [cytoplasm] + 5.02009 prot_O55192 [cytoplasm] -> Dopamine [extracellular] + 2 Sodium [extracellular] | several | - | Slc6a2 | -
DOPAtu_EXP_2: Dopamine uniport | Dopamine [extracellular] + 5.70039 prot_O70577 [cytoplasm] -> Dopamine [cytoplasm] | several | - | Slc22a2 | -
DOPAt4_2_r_REV_EXP_2: DOPAt4 LPAREN 2 RPAREN r (reversible) | Dopamine [cytoplasm] + 2 Sodium [cytoplasm] + 1.18018 prot_Q61327 [cytoplasm] -> Dopamine [extracellular] + 2 Sodium [extracellular] | several | - | Slc6a3 | -
DOPAtu_EXP_3: Dopamine uniport | Dopamine [extracellular] + 1.98113 prot_Q3USA0 [cytoplasm] -> Dopamine [cytoplasm] | several | - | Slc22a5 | -